A KEGG organism pathway
Organism: Rhizobium sp. K102 (Prokaryotes > Bacteria > Alphaproteobacteria > Rhizobium)
Genes are placed on KEGG's reference pathway by orthology. The organism may not use every step.
Only part of this genome's gene assignments is listed here.

## Genes
- MHI61_15310: PleD family two-component system response regulator [K02488; EC 2.7.7.65]
- murG (MHI61_09150): UDP-N-acetylglucosamine--N-acetylmuramyl-(pentapeptide) pyrophosphoryl-undecaprenol N-acetylglucosamine transferase [K02563; EC 2.4.1.227]
- MHI61_32145: hypothetical protein [K02651]
- ftsZ (MHI61_09185): cell division protein FtsZ [K03531]
- ftsW (MHI61_09145): peptidoglycan glycosyltransferase [K03588; EC 2.4.99.28]
- rseP (MHI61_13715): regulator of sigma E protease [K11749; EC 3.4.24.-]
- cpdR1 (MHI61_26760): two-component system, cell cycle response regulator CpdR [K13589]

Name of this pathway: Cell cycle - Caulobacter - Rhizobium sp. K102
KEGG pathway rhik04112
Class: Cellular Processes > Cell growth and death
